Pyrimidine metabolism in an organism or community that the file does not name
Subsystem of SRR9274730.asm1 (Gibbons-Lab/2021_microbiome_course_data), a genome-scale metabolic model of an organism or community that the file does not name. It holds 20 reactions and 7 genes.
The model file names no subsystems; reactions are grouped by the subsystem or pathway that their identifiers have in BiGG, VMH, KEGG or MetaCyc, so a group may be only a fragment of its pathway.

1. Beta-ureidopropionase, EC 3.5.1.6
   N-Carbamoyl-beta-alanine + H2O + 2 H+ => Beta-Alanine + CO2 + Ammonium  (cytosol)
   Genes: k141_23_11

2. DATP:uridine 5'-phosphotransferase, EC 2.7.1.48
   DATP + Uridine => DADP + H+ + UMP  (cytosol)
   Genes: k141_54_23

3. DCMP deaminase, EC 3.5.4.12
   DCMP + H2O + H+ => DUMP + Ammonium  (cytosol)
   Genes: k141_70_80 or k141_74_1

4. DGTP:uridine 5'-phosphotransferase, EC 2.7.1.48
   DGTP + Uridine => DGDP + H+ + UMP  (cytosol)
   Genes: k141_54_23

5. DTTP:uridine 5'-phosphotransferase, EC 2.7.1.48
   DTTP + Uridine => DTDP + H+ + UMP  (cytosol)
   Genes: k141_54_23

6. Pyrimidine-nucleoside phosphorylase (cytosine), EC 2.4.2.2
   Cytosine + Alpha-D-Ribose 1-phosphate <=> Cytidine + Phosphate  (cytosol)

7. DATP:cytidine 5'-phosphotransferase, EC 2.7.1.48
   Cytidine + DATP => CMP + DADP + H+  (cytosol)
   Genes: k141_54_23

8. DCTP:cytidine 5'-phosphotransferase, EC 2.7.1.48
   Cytidine + DCTP => CMP + DCDP + H+  (cytosol)
   Genes: k141_54_23

9. DGTP:cytidine 5'-phosphotransferase, EC 2.7.1.48
   Cytidine + DGTP => CMP + DGDP + H+  (cytosol)
   Genes: k141_54_23

10. DTTP:cytidine 5'-phosphotransferase, EC 2.7.1.48
   Cytidine + DTTP => CMP + DTDP + H+  (cytosol)
   Genes: k141_54_23

11. DUTP:cytidine 5'-phosphotransferase, EC 2.7.1.48
   Cytidine + DUTP <=> CMP + DUDP + H+  (cytosol)
   Genes: k141_54_23

12. ITP:cytidine 5'-phosphotransferase, EC 2.7.1.48
   Cytidine + ITP => CMP + H+ + IDP  (cytosol)
   Genes: k141_105_180 or k141_54_23

13. Pyruvate kinase(5), EC 2.7.1.40
   H+ + IDP + Phosphoenolpyruvate => ITP + Pyruvate  (cytosol)
   Genes: k141_15_70

14. Uridine kinase (ITP:Uridine), EC 2.7.1.48
   ITP + Uridine => H+ + IDP + UMP  (cytosol)
   Genes: k141_105_180 or k141_54_23

15. UTP:cytidine 5'-phosphotransferase, EC 2.7.1.48
   Cytidine + UTP => CMP + H+ + UDP  (cytosol)
   Genes: k141_54_23

16. RNTR3_2
   CTP + Reduced FMN => DCTP + FMN C17H19N4O9P + H2O  (cytosol)
   Genes: k141_109_38

17. DCTP:uridine 5'-phosphotransferase, EC 2.7.1.48
   DCTP + Uridine => DCDP + H+ + UMP  (cytosol)
   Genes: k141_54_23

18. RNTR4_2
   Reduced FMN + UTP => DUTP + FMN C17H19N4O9P + H2O  (cytosol)
   Genes: k141_109_38

19. DUTP:uridine 5'-phosphotransferase, EC 2.7.1.48
   DUTP + Uridine => DUDP + H+ + UMP  (cytosol)
   Genes: k141_54_23

20. UTP:uridine 5'-phosphotransferase, EC 2.7.1.48
   Uridine + UTP => H+ + UDP + UMP  (cytosol)
   Genes: k141_54_23

Genes: k141_23_11, k141_54_23, k141_70_80, k141_74_1, k141_105_180, k141_15_70, k141_109_38